265669.9 (emmamglass/PATHGENN), a genome-scale metabolic model of Listeria monocytogenes serotype 4b str. F2365: subsystems with one or two reactions
The model file names no subsystems; reactions are grouped by the subsystem or pathway that their identifiers have in BiGG, VMH, KEGG or MetaCyc, so a group may be only a fragment of its pathway.
The model names genes by KEGG entries, such as pmuc:ING2E5A_2261. These are probably homologs, not this organism's own genes.

- GM2 + H2O ⇌ N-Acetyl-beta-D-galactosamine + GM3 in the cytosol. N-Acetyl-D-galactosaminyl-(N-acetylneuraminyl)-D-galactosyl-D- glucosylceramide N-acetylhexosaminohydrolase (EC 3.2.1.52), encoded by pmuc:ING2E5A_2261.
Subsystem: Glycosphingolipid biosynthesis - ganglio series

- Demethylphosphinothricin + Acetyl-CoA ⇌ CoA + N-Adpt + H+ in the cytosol. acetyl-CoA:demethylphosphinothricin N-acetyltransferase (EC 2.3.1.-, 2.3.1.183), encoded by saly:E8E00_06170.
Subsystem: Phosphonate and phosphinate metabolism

- L-Glutamine + Glu-tRNA(Gln) + H2O + ATP ⇌ L-Glutamate + Gln-tRNA(Gln) + ADP + Phosphate + H+ in the cytosol. Glu-Trna(Gln):L-Glutamine Amido-Ligase(Adp-Forming) (EC 6.3.5.7), encoded by lmf:LMOf2365_1780 or lmo:lmo1756 or lmf:LMOf2365_1779.
- Asn-tRNA(Asn) + ADP + Phosphate + L-Glutamate + 2 H+ ⇌ Asp-tRNA(Asn) + H2O + ATP + L-Glutamine in the cytosol. Asp-tRNA(Asn):L-glutamine amido-ligase (ADP-forming) (EC 6.3.5.6), encoded by lmf:LMOf2365_1780 or lmo:lmo1756 or lmf:LMOf2365_1779.
Subsystem: Aminoacyl-tRNA biosynthesis

- Phosphoenolpyruvate + Glycerone → Pyruvate + Glycerone-phosphate in the cytosol. Phosphoenolpyruvate:glycerone phosphotransferase (EC 2.7.1.121), encoded by lmf:LMOf2365_2675 or cai:Caci_1098 or lmf:LMOf2365_2676 or lmf:LMOf2365_0367 or lmf:LMOf2365_0368 or lmf:LMOf2365_0371 or labt:FIU93_29430 or oan:Oant_4071 or ssm:Spirs_2699 or lmf:LMOf2365_2674 or stb:SGPB_0920 or tpro:Ga0080559_TMP3676.
Subsystem: glycerol degradation V

- D-Arginine + 2-Oxo acid ⇌ 2-Oxo-5-guanidinopentanoate + D-Amino acid in the cytosol. D-Arginine:2-oxoglutarate aminotransferase (EC 2.6.1.21), encoded by lmf:LMOf2365_1641.
- D-Ornithine + 2-Oxo acid ⇌ 2-Oxo-5-aminovalerate + D-Amino acid in the cytosol. D-Ornithine:2-oxoglutarate aminotransferase (EC 2.6.1.21), encoded by lmf:LMOf2365_1641.
Subsystem: D-Arginine and D-ornithine metabolism

- D-Lysine + 2-Oxo acid ⇌ 2-Oxo-6-aminocaproate + D-Amino acid in the cytosol. D-Lysine:2-oxocarboxylate aminotransferase (EC 2.6.1.21), encoded by lmf:LMOf2365_1641.
- 5-Oxopentanoate + H2O + NAD ⇌ Glutarate + NADH + 2 H+ in the cytosol. glutarate-semialdehyde:NAD+ oxidoreductase (EC 1.2.1.20), encoded by lmf:LMOf2365_0935.
Subsystem: Lysine degradation

- Molybdopterin + ATP ⇌ 5'-O-{[({[(5aR,8R,9aR)-2-amino-4-oxo-6-sulfanyl-7-sulfido-3,5,5a,8,9a,10-hexahydro-4H-pyrano[3,2-g]pteridin-8-yl]methoxy}phosphinato)oxy]phosphinato}adenosine + PPi in the cytosol. ATP:molybdopterin adenylyltransferase (EC 2.7.7.75), encoded by rpne:NCTC8284_03738 or lmf:LMOf2365_1069.
- Molybdate + 5'-O-{[({[(5aR,8R,9aR)-2-amino-4-oxo-6-sulfanyl-7-sulfido-3,5,5a,8,9a,10-hexahydro-4H-pyrano[3,2-g]pteridin-8-yl]methoxy}phosphinato)oxy]phosphinato}adenosine + H+ ⇌ Mo-molybdopterin + H2O + AMP in the cytosol. Adenylyl-Molybdopterin:Molybdate Molybdate Transferase (Amp-Forming) (EC 2.10.1.1), encoded by iva:Isova_2221 or aai:AARI_04680 or dsh:Dshi_3284 or lmf:LMOf2365_1063.
Subsystem: molybdenum cofactor biosynthesis

- ATP + CoA + Propionate → Propionyl-CoA + PPi + AMP + H+ in the cytosol. Propionate--Coa Ligase (EC 6.2.1.1, 6.2.1.17), encoded by llm:llmg_0627 or lmf:LMOf2365_2700.
Subsystem: beta-alanine biosynthesis II

- L-Ascorbate + Protein N-pros-phosphohistidine ⇌ L-Ascorbate 6-phosphate + Protein histidine in the cytosol. rxn07486 (EC 2.7.1.69), encoded by sga:GALLO_2114 or lmf:LMOf2365_2623 or blh:BaLi_c05120 or crn:CAR_c15250 or lmoq:LM6179_0061 or lmt:LMRG_02194 or bcir:C2I06_15950 or pih:UB51_09680 or bli:BL01774.
Subsystem: Ascorbate and aldarate metabolism

- Plasmenylethanolamine + H2O ⇌ 1-Alkenyl-2-acylglycerol + H+ + Phosphoethanolamine in the cytosol. Plasmenylethanolamine ethanolamine phosphohydrolase (EC 3.1.4.3), encoded by lmox:AX24_13635.
- H2O + Plasmenylethanolamine ⇌ 2-Acyl-1-(1-alkenyl)-sn-glycero-3-phosphate + H+ + Aminoethanol in the cytosol. R07385 (EC 3.1.4.4), encoded by pprf:DPRO_1097.
Subsystem: Ether lipid metabolism

- H+ + H2CO3 ⇌ H2O + CO2 in the cytosol. Carbonic acid hydro-lyase (EC 4.2.1.1), encoded by lmf:LMOf2365_0827 or asip:AQUSIP_11000 or alg:AQULUS_11450.
Subsystem: cyanate degradation

- 5-Fluoromuconolactone + H2O ⇌ F- + 2 H+ + Maleylacetate in the cytosol. 5-fluoromuconolactone lactonohydrolase (EC 3.1.1.45), encoded by llu:AKJ09_01258 or chiz:HQ393_15120.
- 4-Fluoromuconolactone + H2O ⇌ 2 H+ + F- + Maleylacetate in the cytosol. 4-fluoromuconolactone lactonohydrolase (EC 3.1.1.45), encoded by llu:AKJ09_01258 or chiz:HQ393_15120.
Subsystem: Fluorobenzoate degradation

- 2-Chloro-5-methyl-cis-dienelactone + H2O ⇌ 2-Chloro-5-methylmaleylacetate + H+ in the cytosol. Dienelactone Hydrolase (EC 3.1.1.45), encoded by llu:AKJ09_01258 or chiz:HQ393_15120.
- 3-Chloro-2-methylmaleylacetate + H+ → 3-Chloro-2-methyldienelactone + H2O in the cytosol. Dienelactone Hydrolase (EC 3.1.1.45), encoded by llu:AKJ09_01258 or chiz:HQ393_15120.
Subsystem: Toluene degradation

- UDP-glucose + Dolichyl phosphate + H+ ⇌ Dolichyl beta-D-glucosyl phosphate + UDP in the cytosol. Dolichyl-phosphate beta-glucosyltransferase (EC 2.4.1.117), encoded by srd:SD10_15760.
- GDP-mannose + H+ + Dolichyl phosphate ⇌ Dolichyl phosphate D-mannose + GDP in the cytosol. GDPmannose:dolichyl-phosphate O-beta-D-mannosyltransferase (EC 2.4.1.83), encoded by nph:NP_4658A.
Subsystem: N-Glycan biosynthesis

- NAD + CoA + Pyruvate ⇌ NADH + CO2 + Acetyl-CoA in the cytosol. Pyruvate Dehydrogenase (EC 1.2.1.-, 1.2.1.M10, 1.2.4.1), encoded by lmoe:BN418_1273 or lmf:LMOf2365_1073 or lmoq:LM6179_1372 or lmf:LMOf2365_1075 or lmf:LMOf2365_1388 or ppan:ESD82_08245.
Subsystem: pyruvate fermentation to acetate and lactate I

- NAD + CoA + 2-Oxoglutarate ⇌ NADH + CO2 + Succinyl-CoA in the cytosol. 2-Oxoglutarate dehydrogenase complex (EC 1.2.1.M9, 1.2.4.2, 1.8.1.4), encoded by lmoe:BN418_1273 or lmf:LMOf2365_1388.
Subsystem: superpathway of cytosolic glycolysis (plants), pyruvate dehydrogenase and TCA cycle

- Aminofructose 6-phosphate + ribose-5-phosphate ⇌ Iminoerythrose 4-phosphate + Sedoheptulose7-phosphate in the cytosol. 1-deoxy-1-imino-D-erythrose 4-phosphate synthase (EC 2.2.1.1), encoded by lmf:LMOf2365_2640 or lmf:LMOf2365_0362 or apv:Apar_0129 or lmf:LMOf2365_1323 or lmf:LMOf2365_1053 or lmf:LMOf2365_1054.
- NAD + UDP-glucose ⇌ UDP-3-ketoglucose + NADH + H+ in the cytosol. rxn04447, encoded by saq:Sare_1256.
Subsystem: Biosynthesis of ansamycins

- D-fructose-6-phosphate + Glyceraldehyde3-phosphate ⇌ D-Erythrose4-phosphate + D-Xylulose5-phosphate in the cytosol. Transketolase, Putative (EC 2.2.1.1), encoded by lmf:LMOf2365_2640 or lmf:LMOf2365_0362 or apv:Apar_0129 or lmf:LMOf2365_1323 or lmf:LMOf2365_1053 or lmf:LMOf2365_1054.
- Glycerone-phosphate + D-Erythrose4-phosphate ⇌ Sedoheptulose 1,7-bisphosphate in the cytosol. Sedoheptulose 1,7-Bisphosphate D-Glyceraldehyde-3-Phosphate-Lyase (EC 4.1.2.-, 4.1.2.13), encoded by lmf:LMOf2365_2168 or lmf:LMOf2365_2167 or lmf:LMOf2365_0379.
Subsystem: Carbon fixation in photosynthetic organisms

- UDP-N-acetylglucosamine + Undecaprenylphosphate ⇌ Undecaprenyl diphospho N-acetyl-glucosamine + UMP in the cytosol. Udp-N-Acetyl-D-Glucosamine:Undecaprenyl-Phosphate N-Acetyl-D-Glucosamine Phosphotransferase (EC 2.7.8.33), encoded by lmf:LMOf2365_0979 or lmf:LMOf2365_2492.
Subsystem: enterobacterial common antigen biosynthesis

- (R)-Lipoic acid + ATP → PPi + Lipoyl-AMP in the cytosol. ATP:lipoate adenylyltransferase (EC 2.7.7.63), encoded by lmf:LMOf2365_0788 or lmf:LMOf2365_0952 or psel:GM415_17345.
- Lipoyl-AMP + Apoprotein ⇌ Protein N6-(lipoyl)lysine + AMP + 2 H+ in the cytosol. rxn07585 (EC 2.7.7.63), encoded by lmf:LMOf2365_0788 or lmf:LMOf2365_0952 or psel:GM415_17345.
Subsystem: Lipoic acid metabolism

- 3-Oxostearoyl-CoA + NADPH + H+ ⇌ 3-Hydroxystearoyl-CoA + NADP in the cytosol. rxn07573 (EC 1.1.1.-), encoded by lmf:LMOf2365_1413 or msa:Mycsm_05052 or euu:ADJ67_02985 or lmn:LM5578_2009 or spoa:EQM13_17665 or lmf:LMOf2365_2806.
Subsystem: Biosynthesis of unsaturated fatty acids

- Sulfatide + H2O ⇌ Cerebroside + Sulfate + H+ in the cytosol. Sulfatide sulfohydrolase (EC 3.1.6.1, 3.1.6.8), encoded by vir:X953_15095.
Subsystem: Sphingolipid metabolism

- NADP + Propionyl-CoA ⇌ Acrylyl-CoA + NADPH + H+ in the cytosol. Propanoyl-Coa:Nadp+ 2-Oxidoreductase, Nucleus (EC 1.3.1.-, 1.3.1.84), encoded by lmf:LMOf2365_0791.
Subsystem: Carbon fixation pathways in prokaryotes

- H2O + (R)-Prunasin ⇌ Mandelonitrile + ALPHA-D-GLUCOSE in the cytosol. (R)-Prunasin beta-D-glucohydrolase (EC 3.2.1.118), encoded by lmf:LMOf2365_1753 or lmf:LMOf2365_0388 or now:GBF35_11770 or lmf:LMOf2365_2772 or noa:BKM31_32915.
- (R)-Prunasin + ALPHA-D-GLUCOSE ⇌ (R)-Amygdalin + H2O in the cytosol. amygdalin beta-glucosidase (EC 3.2.1.117), encoded by lmf:LMOf2365_1753 or lmf:LMOf2365_0388 or now:GBF35_11770 or lmf:LMOf2365_2772 or noa:BKM31_32915.
Subsystem: Cyanoamino acid metabolism

- beta-D-Glucosyl-2-coumarinate + H2O ⇌ 2-Coumarinate + beta-D-Glucose in the cytosol. Beta-D-Glucosyl-2-Coumarinate Glucohydrolase (EC 3.2.1.21), encoded by lmf:LMOf2365_1753 or lmf:LMOf2365_0388 or now:GBF35_11770 or lmf:LMOf2365_2772 or noa:BKM31_32915.
- 5-Hydroxyferuloyl-CoA + S-Adenosyl-L-methionine ⇌ Sinapoyl-CoA + S-Adenosyl-homocysteine + H+ in the cytosol. S-Adenosyl-L-Methionine:Caffeoyl-Coa 3-O-Methyltransferase (EC 2.1.1.104), encoded by bce:BC4378.
Subsystem: Phenylpropanoid biosynthesis

- cis-3-Chloro-2-propene-1-ol + NAD ⇌ cis-3-Chloroallyl aldehyde + NADH + H+ in the cytosol. cis-3-Chloro-2-propene-1-ol:NAD+ oxidoreductase (EC 1.1.1.1), encoded by reh:H16_B1699 or btw:BF38_4662 or lmf:LMOf2365_1656.
- Ethyne + H2O + ATP + H+ + Reducedferredoxin ⇌ Ethylene + ADP + Phosphate + Oxidizedferredoxin in the cytosol. Reduced Ferredoxin:Acetylene Oxidoreductase (Atp-Hydrolysing) (EC 1.18.6.1), encoded by cad:Curi_c03680.
Subsystem: Chloroalkane and chloroalkene degradation

- (2-Naphthyl)methanol + NAD ⇌ 2-Naphthaldehyde + NADH + H+ in the cytosol. Alcohol:Nad+ Oxidoreductase (EC 1.1.1.1), encoded by reh:H16_B1699 or btw:BF38_4662 or lmf:LMOf2365_1656.
- 1-Naphthalenemethanol + NAD ⇌ 1-Naphthaldehyde + NADH + H+ in the cytosol. 1-Hydroxymethylnaphthalene:Nad+ Oxidoreductase (EC 1.1.1.1), encoded by reh:H16_B1699 or btw:BF38_4662 or lmf:LMOf2365_1656.
Subsystem: Naphthalene degradation

- Retinol + NAD ⇌ Retinal + NADH + H+ in the cytosol. Retinol Dehydrogenase (EC 1.1.1.1, 1.1.1.105), encoded by reh:H16_B1699 or btw:BF38_4662.
Subsystem: Retinol metabolism

- 15(S)-HPETE + 2 GSH → 15(S)-HETE + H2O + Oxidized glutathione in the cytosol. Glutathione: 15-HPETE oxidoreductase (EC 1.11.1.9), encoded by lmf:LMOf2365_1004.
- 5(S)-HPETE + 2 GSH → 5-HETE + H2O + Oxidized glutathione in the cytosol. Glutathione: 5-HPETE oxidoreductase (EC 1.11.1.9), encoded by lmf:LMOf2365_1004.
Subsystem: Arachidonic acid metabolism

- 3-Hydroxybutanoyl-CoA ⇌ H2O + Crotonyl-CoA in the cytosol. Atech2 (EC 4.2.1.119, 4.2.1.17, 4.2.1.55), encoded by dex:HWD60_13890.
Subsystem: unsaturated, even numbered fatty acid beta-oxidation

- 2-Oxepanone + H2O → 6-Hydroxyhexanoate + H+ in the cytosol. epsilon-Caprolactone lactonohydrolase (EC 3.1.1.-, 3.1.1.17), encoded by lmoi:VV02_16325 or brc:BCCGELA001_30945 or dsu:Dsui_1821.
- N-Cyclohexylformamide + H+ ⇌ Cyclohexyl isocyanide + H2O in the cytosol. N-cyclohexylformamide hydro-lyase (EC 4.2.1.103), encoded by mmr:Mmar10_2904.
Subsystem: Caprolactam degradation

- NH3 + Toxopyrimidine → (4-amino-2-methylpyrimidin-5-yl)methanaminium + H2O + H+ in the cytosol. 4-amino-5-aminomethyl-2-methylpyrimidine aminohydrolase (EC 3.5.99.2), encoded by lmf:LMOf2365_0333.
Subsystem: base-degraded thiamine salvage

- Vestitone + NADP ⇌ 2'-Hydroformononetin + NADPH + 2 H+ in the cytosol. 2',7-dihydroxy-4',5'-methylenedioxyisoflavone reductase (EC 1.3.1.45), encoded by vni:VIBNI_A1944.
Subsystem: Isoflavonoid biosynthesis

- dTDP-3-amino-3,4,6-trideoxy-alpha-D-glucose + 2 S-Adenosyl-L-methionine → dTDP-alpha-D-desosamine + 2 S-Adenosyl-homocysteine + 2 H+ in the cytosol. S-Adenosyl-L-Methionine:Dtdp-3-Amino-3,4,6-Trideoxy-Alpha-D-Glucopyranose 3-N,N-Dimethyltransferase (EC 2.1.1.234), encoded by acti:UA75_17810.
Subsystem: Polyketide sugar unit biosynthesis

- Acetoacetate + Succinyl-CoA ⇌ Succinate + Acetoacetyl-CoA in the cytosol. Succinyl-Coa:Acetoacetate Coa-Transferase (EC 2.8.3.5), no gene assigned.
- H2O + Acetyl-CoA + Acetoacetyl-CoA → HMG-CoA + CoA + H+ in the cytosol. Hydroxymethylglutaryl Coa Synthase, Mitochondrial (EC 2.3.3.10, 4.1.3.5), encoded by lmf:LMOf2365_1434.
Subsystem: Synthesis and degradation of ketone bodies

- 1,4-Androstadiene-3,17-dione + NADH + O2 + H+ → 9alpha-Hydroxyandrosta-1,4-diene-3,17-dione + H2O + NAD in the cytosol. Androsta-1,4-Diene-3,17-Dione,Nadh:Oxygen Oxidoreductase (9Alpha-Hydroxylating) (EC 1.14.13.142), encoded by gmr:GmarT_59890.
Subsystem: Steroid degradation

- Isochorismate + H2O ⇌ 2,3-Dihydroxy-2,3-dihydrobenzoate + Pyruvate in the cytosol. Isochorismate pyruvate-hydrolase (EC 3.3.2.1), encoded by plul:FOB45_02180.
Subsystem: Biosynthesis of siderophore group nonribosomal peptides

- Dephospho-CoA + ATP ⇌ 2'-(5''-triphosphoribosyl)-3'-dephospho-CoA + Adenine in the cytosol. Atp:3'-Dephospho-Coa 5-Triphosphoribosyltransferase (EC 2.4.2.52, 2.7.8.25), encoded by auh:AWM75_07060.
Subsystem: citrate lyase activation

- H2O + Trehalose 6-phosphate ⇌ beta-D-Glucose + beta-D-Glucose 6-phosphate in the cytosol. R06113 (EC 3.2.1.122, 3.2.1.93), encoded by lmf:LMOf2365_1271 or lmf:LMOf2365_0879.
Subsystem: trehalose degradation I (low osmolarity)

- KDO + CTP → CMP-KDO + PPi + H+ in the cytosol. CTP:3-deoxy-D-manno-octulosonate cytidylyltransferase (EC 2.7.7.38), encoded by lyj:FKV23_08795.
- UDP-2,3-bis(3-hydroxytetradecanoyl)glucosamine + Lipid X ⇌ Lipid A disaccharide + UDP in the cytosol. Udp-2,3-Bis(3-Hydroxytetradecanoyl)Glucosamine:2,3-Bis-(3-Hydroxytetradecanoyl)-Alpha-D-Glucosaminyl-1-Phosphate 2,3-Bis(3-Hydroxytetradecanoyl)-Glucosaminyltransferase (EC 2.4.1.182), encoded by bacc:BRDCF_p905.
Subsystem: Lipopolysaccharide biosynthesis

- D-Ribulose5-phosphate ⇌ D-Arabinose5-phosphate in the cytosol. D-Arabinose-5-Phosphate Aldose-Ketose-Isomerase (EC 5.3.1.13), encoded by lmf:LMOf2365_0531.
Subsystem: superpathway of (Kdo)2-lipid A biosynthesis

- O-Acetyl-L-serine + Selenide ⇌ Acetate + Selenocysteine in the cytosol. O3-Acetyl-L-serine acetate-lyase (adding hydrogen sulfide) (EC 2.5.1.47), encoded by lmf:LMOf2365_0234.
Subsystem: superpathway of seleno-compound metabolism

- Pyruvate + L-Aspartate4-semialdehyde → 2 H2O + H+ + Dihydrodipicolinate in the cytosol. Dihydrodipicolinic Acid Synthase (EC 4.2.1.52), no gene assigned.
Subsystem: L-lysine biosynthesis I

- 2 Fe2+ [extracellular] ⇌ 2 Fe2+ [cytosol]. RXN-9458.ce, no gene assigned.
Subsystem: iron reduction and absorption

- Undecaprenyl diphospho N-acetyl-glucosamine + UDP-N-acetyl-D-mannosamine ⇌ N-Acetyl-beta-D-mannosaminyl-1,4-N-acetyl-D- glucosaminyldiphosphoundecaprenol + UDP in the cytosol. Udp-N-Acetyl-D-Mannosamine:N-Acetyl-Beta-D-Glucosaminyldiphosphoundecaprenol Beta-1,4-N-Acetylmannosaminyltransferase (EC 2.4.1.187), no gene assigned.
Subsystem: poly(ribitol phosphate) wall teichoic acid biosynthesis I (B. subtilis)

- H2O + H+ + p-Aminophenol ⇌ NH3 + Quinol in the cytosol. benzene-1,4-diol synthase (EC 3.5.4.-), no gene assigned.
Subsystem: 4-aminophenol degradation

- Nitrate [extracellular] + Nitrite [extracellular] ⇌ Nitrite [cytosol] + Nitrate [cytosol]. Trans-Rxn0-239.Cp, no gene assigned.
Subsystem: nitrate reduction I (denitrification)

- H2O + 4-Hydroxyphenylacetate ⇌ Acetate + Quinol in the cytosol. 4-Hydroxyphenylacetate Hydrolase (EC 3.1.1.-, 3.1.1.2), no gene assigned.
Subsystem: Bisphenol degradation

- Isopentenyldiphosphate + Farnesyldiphosphate → trans,trans,cis-Geranylgeranyl diphosphate + PPi + H+ in the cytosol. Farnesyl Diphosphate:Isopentenyl Diphosphate Farnesyl Cistransferase (EC 2.5.1.-), no gene assigned.
Subsystem: rubber biosynthesis

- 3 H+ + H2S + L-Aspartate4-semialdehyde + 2 Reduced-ferredoxins ⇌ H2O + Homocysteine + 2 Oxidized-ferredoxins in the cytosol. rxn41427_c (EC 2.8.1.m), no gene assigned.
Subsystem: L-methionine biosynthesis IV (archaea)

- O2 + L-Tryptophan → N-formyl-L-kynurenine in the cytosol. Indoleamine 2,3-Dioxygenase (EC 1.13.11.11, 1.13.11.52), no gene assigned.
- N-formyl-L-kynurenine + H2O ⇌ Formate + H+ + Kynurenine in the cytosol. Formylkynureninase (EC 3.5.1.9), no gene assigned.
Subsystem: NAD de novo biosynthesis II (from tryptophan)

- Kynurenine + H2O → L-Alanine + H+ + Anthranilate in the cytosol. L-kynurenine hydrolase (EC 3.7.1.3), no gene assigned.
Subsystem: superpathway of aromatic compound degradation via 3-oxoadipate

- 2 NO ⇌ O2 + N2 in the cytosol. R09996, no gene assigned.
Subsystem: nitrite-dependent anaerobic methane oxidation

- 4 H+ + Nitrite + 3 NADH-P-OR-NOP ⇌ 2 H2O + NH3 + 3 NAD(P)+ in the cytosol. Nitrite reductase (NAD(P)H) (EC 1.7.1.4), no gene assigned.
Subsystem: nitrate reduction V (assimilatory)

- 9 NADPH + 8 H+ + Isobutyryl-CoA + 2 Malonyl-acyl-carrierprotein- ⇌ (E)-8-methyl-6-nonenoate + 5 H2O + 9 NADP + CoA + 2 ACP in the cytosol. rxn41088_c, no gene assigned.
- 3 H2O + H+ + Isobutyryl-CoA + 2 Malonyl-acyl-carrierprotein- ⇌ 4 O2 + CoA + 2 ACP + (E)-8-methyl-6-nonenoate in the cytosol. RXN-8926, no gene assigned.
Subsystem: capsaicin biosynthesis

- NAD + 2 H2 + 2 Oxidized-ferredoxins ⇌ NADH + 3 H+ + 2 Reduced-ferredoxins in the cytosol. bifurcating [FeFe] hydrogenase (EC 1.12.1.4), no gene assigned.
Subsystem: hydrogen production I